One subsystem of Path2Models BMID000000142175, a genome-scale metabolic model of Echinicola vietnamensis (strain DSM 17526 / LMG 23754 / KMM 6221): 1 reaction and 1 gene.
The model assigns no subsystems; reactions are grouped by the KEGG pathway of their KEGG reaction, so a group may be only a fragment of its pathway. Arrows are two-way because the pipeline did not curate directions.

1. delta2-isopentenyl-diphosphate:tRNA isopentenyltransferase, EC 2.5.1.75, 2.5.1.8
   Dimethylallyl diphosphate + polynucleotide <-> diphosphate(3-) + tRNA containing 6-isopentenyladenosine  (intracellular)
   Genes: Echvi_2323

Subsystem: Zeatin biosynthesis